ceramide degradation by alpha-oxidation in an organism or community that the file does not name
Subsystem of B_producta (DriesClose/Validation-PaRMMoSaHN), a genome-scale metabolic model of an organism or community that the file does not name. It holds 57 reactions and 4 genes.

reaction | equation | compartment | EC | gene rule | PMID
2,5-dioxopentanoate:NADP+ 5-oxidoreductase | H2O + NADP + 2,5-Dioxopentanoate <=> 2 H+ + 2-Oxoglutarate + NADPH | cytosol | 1.2.1.3, 1.1.1.70 | OCPOBL_10960 or OCPOBL_13455 | -
Formyl-CoA hydrolase | H2O + Formyl-CoA => 2 H+ + Formate + CoA | cytosol | 3.1.2.10 | - | -
Acetaldehyde:NAD+ oxidoreductase | H2O + NAD + Acetaldehyde => 2 H+ + NADH + Acetate | cytosol | 1.2.1.3, 1.1.1.70 | OCPOBL_10960 or OCPOBL_13455 | -
3-aminopropanal:NAD+ oxidoreductase | 2 H+ + NADH + beta-Alanine <=> H2O + NAD + 3-Aminopropanal | cytosol | 1.2.1.3, 1.1.1.70 | OCPOBL_10960 or OCPOBL_13455 | -
Butanoate:CoA ligase (AMP-forming) | ATP + CoA + Butyrate => PPi + H+ + AMP + Butyryl-CoA | cytosol | 6.2.1.2, 6.2.1.3 | OCPOBL_06055 or OCPOBL_27065 | -
Palmitate:CoA ligase (AMP-forming) | ATP + CoA + Palmitate => PPi + H+ + AMP + Palmitoyl-CoA | cytosol | 6.2.1.2, 6.2.1.3 | OCPOBL_06055 or OCPOBL_27065 | -
D-Glyceraldehyde:NAD+ oxidoreductase | H2O + NAD + D-Glyceraldehyde => 2 H+ + NADH + Glycerate | cytosol | 1.2.1.3, 1.1.1.70 | OCPOBL_10960 or OCPOBL_13455 | -
4-Aminobutyraldehyde:NAD+ oxidoreductase | H2O + NADP + 4-Aminobutanal => 2 H+ + NADPH + GABA | cytosol | 1.2.1.3, 1.1.1.70 | OCPOBL_10960 or OCPOBL_13455 | -
4-aminobutanal:NAD+ 1-oxidoreductase | H2O + NAD + 4-Aminobutanal => 2 H+ + NADH + GABA | cytosol | 1.2.1.3, 1.1.1.70 | OCPOBL_10960 or OCPOBL_13455 | -
Indole-3-acetaldehyde:NAD+ oxidoreductase | H2O + NAD + Indoleacetaldehyde <=> 2 H+ + NADH + Indoleacetate | cytosol | 1.2.1.3, 1.1.1.70 | OCPOBL_10960 or OCPOBL_13455 | -
2-Propyn-1-al:NAD+ oxidoreductase | H2O + NAD + 2-Propyn-1-al <=> 2 H+ + NADH + Propynoate | cytosol | 1.2.1.3, 1.1.1.70 | OCPOBL_10960 or OCPOBL_13455 | -
D-Glucuronolactone:NAD+ oxidoreductase | 2 H2O + NAD + Glucurone => 3 H+ + NADH + D-Glucarate | cytosol | 1.2.1.3, 1.1.1.70 | OCPOBL_10960 or OCPOBL_13455 | -
4-Trimethylammoniobutanal:NAD+ 1-oxidoreductase | H2O + NAD + 4-Trimethylammoniobutanal <=> 2 H+ + NADH + gamma-butyrobetaine | cytosol | 1.2.1.3, 1.1.1.70 | OCPOBL_10960 or OCPOBL_13455 | -
3,4-Dihydroxyphenylacetaldehyde:NAD+ oxidoreductase | H2O + NAD + Protocatechuatealdehyde <=> 2 H+ + NADH + Homoprotocatechuate | cytosol | 1.2.1.3, 1.1.1.70 | OCPOBL_10960 or OCPOBL_13455 | -
(S)-Methylmalonate semialdehyde:NAD+ oxidoreductase | H2O + NAD + 3-Oxo-2-methylpropanoate <=> 2 H+ + NADH + Methylmalonate | cytosol | 1.2.1.3, 1.1.1.70 | OCPOBL_10960 or OCPOBL_13455 | -
Imidazole acetaldehyde:NAD+ oxidoreductase | H2O + NAD + Imidazole acetaldehyde <=> 2 H+ + NADH + 4-Imidazoleacetate | cytosol | 1.2.1.3, 1.1.1.70 | OCPOBL_10960 or OCPOBL_13455 | -
3alpha,7alpha-Dihydroxy-5beta-cholestan-26-al:NAD+ oxidoreductase | H2O + NAD + 3alpha,7alpha-Dihydroxy-5beta-cholestan-26-al <=> 2 H+ + NADH + 3alpha,7alpha-Dihydroxy-5beta-cholestanate | cytosol | 1.2.1.3, 1.1.1.70 | OCPOBL_10960 or OCPOBL_13455 | -
3,4-Dihydroxymandelaldehyde:NAD+ oxidoreductase | H2O + NAD + 3,4-Dihydroxymandelaldehyde <=> 2 H+ + NADH + Dihydroxymandelic acid | cytosol | 1.2.1.3, 1.1.1.70 | OCPOBL_10960 or OCPOBL_13455 | -
3-Methoxy-4-hydroxyphenylglycolaldehyde:NAD+ oxidoreductase | H2O + NAD + 3-Methoxy-4-hydroxyphenylglycolaldehyde <=> 2 H+ + NADH + Vanillylmandelic acid | cytosol | 1.2.1.3, 1.1.1.70 | OCPOBL_10960 or OCPOBL_13455 | -
5-Hydroxyindoleacetaldehyde:NAD+ oxidoreductase | H2O + NAD + 5-Hydroxyindoleacetaldehyde <=> 2 H+ + NADH + 5-Hydroxyindoleacetate | cytosol | 1.2.1.3, 1.1.1.70 | OCPOBL_10960 or OCPOBL_13455 | -
N4-Acetylaminobutanal:NAD+ oxidoreductase | H2O + NAD + N4-Acetylaminobutanal <=> 2 H+ + NADH + 4-Acetamidobutanoate | cytosol | 1.2.1.3, 1.1.1.70 | OCPOBL_10960 or OCPOBL_13455 | -
Chloroacetaldehyde:NAD+ oxidoreductase | H2O + NAD + 2-Chloroethanal <=> 2 H+ + NADH + Chloroacetic acid | cytosol | 1.2.1.3, 1.1.1.70 | OCPOBL_10960 or OCPOBL_13455 | -
Aldehyde:NAD+ oxidoreductase | H2O + NAD + Perillaldehyde <=> 2 H+ + NADH + Perillic acid | cytosol | 1.2.1.3, 1.1.1.70 | OCPOBL_10960 or OCPOBL_13455 | -
FACOAL140(ISO) | ATP + CoA + fa1 => PPi + AMP + fa1coa | cytosol | 6.2.1.2, 6.2.1.3 | OCPOBL_06055 or OCPOBL_27065 | -
FACOAL150(anteiso) | ATP + CoA + fa4 => PPi + AMP + fa4coa | cytosol | 6.2.1.2, 6.2.1.3 | OCPOBL_06055 or OCPOBL_27065 | -
FACOAL150(ISO) | ATP + CoA + fa3 => PPi + AMP + fa3coa | cytosol | 6.2.1.2, 6.2.1.3 | OCPOBL_06055 or OCPOBL_27065 | -
FACOAL160(ISO) | ATP + CoA + fa6 => PPi + AMP + fa6coa | cytosol | 6.2.1.2, 6.2.1.3 | OCPOBL_06055 or OCPOBL_27065 | -
FACOAL170(anteiso) | ATP + CoA + fa12 => PPi + AMP + fa12coa | cytosol | 6.2.1.2, 6.2.1.3 | OCPOBL_06055 or OCPOBL_27065 | -
FACOAL170(ISO) | ATP + CoA + fa11 => PPi + AMP + fa11coa | cytosol | 6.2.1.2, 6.2.1.3 | OCPOBL_06055 or OCPOBL_27065 | -
acyl-coenzyme A ligase | ATP + CoA + Myristic acid => PPi + H+ + AMP + Myristoyl-CoA | cytosol | 6.2.1.2, 6.2.1.3 | OCPOBL_06055 or OCPOBL_27065 | -
fatty-acid-CoA ligase (decanoate transport via vectoral Co-A coupling) | ATP [cytosol] + CoA [cytosol] + H+ [extracellular space] + Decanoate [extracellular space] => PPi [cytosol] + 2 H+ [cytosol] + AMP [cytosol] + Decanoyl-CoA [cytosol] | several | 6.2.1.2, 6.2.1.3 | OCPOBL_06055 or OCPOBL_27065 | -
fatty-acid-CoA ligase (dodecanoate transport via vectoral Co-A coupling) | ATP [cytosol] + CoA [cytosol] + H+ [extracellular space] + ddca [extracellular space] => PPi [cytosol] + 2 H+ [cytosol] + AMP [cytosol] + Lauroyl-CoA [cytosol] | several | 6.2.1.2, 6.2.1.3 | OCPOBL_06055 or OCPOBL_27065 | -
fatty-acid-CoA ligase (tetradecanoate transport via vectoral Co-A coupling) | ATP [cytosol] + CoA [cytosol] + H+ [extracellular space] + Myristic acid [extracellular space] => PPi [cytosol] + 2 H+ [cytosol] + AMP [cytosol] + Myristoyl-CoA [cytosol] | several | 6.2.1.2, 6.2.1.3 | OCPOBL_06055 or OCPOBL_27065 | -
fatty-acid-CoA ligase (tetradecenoate transport via vectoral Co-A coupling) | ATP [cytosol] + CoA [cytosol] + H+ [extracellular space] + tetradecenoate [extracellular space] => PPi [cytosol] + H+ [cytosol] + AMP [cytosol] + Tetradecenoyl-CoA [cytosol] | several | 6.2.1.2, 6.2.1.3 | OCPOBL_06055 or OCPOBL_27065 | -
fatty-acid-CoA ligase (hexadecanoate transport via vectoral Co-A coupling) | ATP [cytosol] + CoA [cytosol] + H+ [extracellular space] + Palmitate [extracellular space] => PPi [cytosol] + 2 H+ [cytosol] + AMP [cytosol] + Palmitoyl-CoA [cytosol] | several | 6.2.1.2, 6.2.1.3 | OCPOBL_06055 or OCPOBL_27065 | -
fatty-acid-CoA ligase (hexadecenoate transport via vectoral Co-A coupling) | ATP [cytosol] + CoA [cytosol] + H+ [extracellular space] + hexadecenoate [extracellular space] => PPi [cytosol] + H+ [cytosol] + AMP [cytosol] + Hexadecenoyl-CoA [cytosol] | several | 6.2.1.2, 6.2.1.3 | OCPOBL_06055 or OCPOBL_27065 | -
fatty-acid-CoA ligase (octadecanoate transport via vectoral Co-A coupling) | ATP [cytosol] + CoA [cytosol] + H+ [extracellular space] + ocdca [extracellular space] => PPi [cytosol] + 2 H+ [cytosol] + AMP [cytosol] + strcoa [cytosol] | several | 6.2.1.2, 6.2.1.3 | OCPOBL_06055 or OCPOBL_27065 | -
fatty-acid-CoA ligase (octadecenoate transport via vectoral Co-A coupling) | ATP [cytosol] + CoA [cytosol] + H+ [extracellular space] + octadecenoate [extracellular space] => PPi [cytosol] + H+ [cytosol] + AMP [cytosol] + Octadecenoyl-CoA [cytosol] | several | 6.2.1.2, 6.2.1.3 | OCPOBL_06055 or OCPOBL_27065 | -
fatty-acid-CoA ligase (hexanoate transport via vectoral Co-A coupling) | ATP [cytosol] + CoA [cytosol] + H+ [extracellular space] + Hexanoate [extracellular space] => PPi [cytosol] + 2 H+ [cytosol] + AMP [cytosol] + Hexanoyl-CoA [cytosol] | several | 6.2.1.2, 6.2.1.3 | OCPOBL_06055 or OCPOBL_27065 | -
fatty-acid-CoA ligase (octanoate transport via vectoral Co-A coupling) | ATP [cytosol] + CoA [cytosol] + H+ [extracellular space] + octanoate [extracellular space] => PPi [cytosol] + 2 H+ [cytosol] + AMP [cytosol] + Octanoyl-CoA [cytosol] | several | 6.2.1.2, 6.2.1.3 | OCPOBL_06055 or OCPOBL_27065 | -
fatty-acid--CoA ligase (octadecynoate) | ATP + CoA + octadecynoate => PPi + AMP + Octadecynoyl-CoA | cytosol | 6.2.1.2, 6.2.1.3 | OCPOBL_06055 or OCPOBL_27065 | -
acyl-coenzyme A ligase | ATP + CoA + ocdca => PPi + H+ + AMP + strcoa | cytosol | 6.2.1.2, 6.2.1.3 | OCPOBL_06055 or OCPOBL_27065 | -
acyl-coenzyme A ligase | ATP + CoA + ddca => PPi + H+ + AMP + Lauroyl-CoA | cytosol | 6.2.1.2, 6.2.1.3 | OCPOBL_06055 or OCPOBL_27065 | -
fatty-acid--CoA ligase (decanoate), peroxisomal | ATP + CoA + Decanoate => PPi + H+ + AMP + Decanoyl-CoA | cytosol | 6.2.1.2, 6.2.1.3 | OCPOBL_06055 or OCPOBL_27065 | -
1-octanal dehydrogenase (NAD+) | H2O + NAD + octanal <=> 2 H+ + NADH + octanoate | cytosol | 1.2.1.3, 1.1.1.70 | OCPOBL_10960 or OCPOBL_13455 | -
octanoyl-CoA ligase | ATP + CoA + octanoate => PPi + H+ + AMP + Octanoyl-CoA | cytosol | 6.2.1.2, 6.2.1.3 | OCPOBL_06055 or OCPOBL_27065 | -
fatty aldehyde dehydrogenase | H2O + NAD + 1-Octanal <=> 2 H+ + NADH + octanoate | cytosol | 1.2.1.3, 1.1.1.70 | OCPOBL_10960 or OCPOBL_13455 | -
fatty-acid--CoA ligase (Iso-C16:1) | ATP + CoA + Fatty acid (Iso-C16:1) <=> PPi + H+ + AMP + Iso-C16:1 CoA | cytosol | 6.2.1.2, 6.2.1.3 | OCPOBL_06055 or OCPOBL_27065 | -
fatty-acid--CoA ligase (anteiso-C17:1) | ATP + CoA + Fatty acid (Anteiso-C17:1) <=> PPi + H+ + AMP + Anteiso-C17:1 CoA | cytosol | 6.2.1.2, 6.2.1.3 | OCPOBL_06055 or OCPOBL_27065 | -
fatty-acid--CoA ligase (Iso-C17:1) | ATP + CoA + Fatty acid (Iso-C17:1) <=> PPi + H+ + AMP + Iso-C17:1 CoA | cytosol | 6.2.1.2, 6.2.1.3 | OCPOBL_06055 or OCPOBL_27065 | -
fatty-acid--CoA ligase (Iso-C14:0) | ATP + CoA + fa1 => PPi + AMP + Iso-C14:0 CoA | cytosol | 6.2.1.2, 6.2.1.3 | OCPOBL_06055 or OCPOBL_27065 | -
fatty-acid--CoA ligase (anteiso-C15:0) | ATP + CoA + fa4 => PPi + AMP + Anteiso-C15:0 CoA | cytosol | 6.2.1.2, 6.2.1.3 | OCPOBL_06055 or OCPOBL_27065 | -
fatty-acid--CoA ligase (Iso-C15:0) | ATP + CoA + fa3 => PPi + AMP + Iso-C15:0 CoA | cytosol | 6.2.1.2, 6.2.1.3 | OCPOBL_06055 or OCPOBL_27065 | -
fatty-acid--CoA ligase (Iso-C16:0) | ATP + CoA + fa6 => PPi + AMP + Iso-C16:0 CoA | cytosol | 6.2.1.2, 6.2.1.3 | OCPOBL_06055 or OCPOBL_27065 | -
fatty-acid--CoA ligase (Iso-C17:0) | ATP + CoA + fa11 => PPi + AMP + Iso-C17:0 CoA | cytosol | 6.2.1.2, 6.2.1.3 | OCPOBL_06055 or OCPOBL_27065 | -
acyl coa transferase (c18:1(c9)) | ATP + CoA + Oleate => PPi + H+ + AMP + cis-octadec-9-enoyl-coa | cytosol | 6.2.1.2, 6.2.1.3 | OCPOBL_06055 or OCPOBL_27065 | -
3-Butyn-1-al:NAD+ oxidoreductase | H2O + NAD + 3-Butyn-1-al <=> 2 H+ + NADH + 3-Butynoate | cytosol | 1.2.1.3, 1.1.1.70 | OCPOBL_10960 or OCPOBL_13455 | -

Genes: OCPOBL_10960, OCPOBL_13455, OCPOBL_06055, OCPOBL_27065